# phospholipid biosynthesis (CL(12:0(3-OH)/15:0/12:0(3-OH)/15:0)) (PW001920)

Organism: Escherichia coli K-12 MG1655
Source: ECMDB

## Reactions of these enzymes among the pathway's metabolites
1. Dihydroxyacetone phosphate + Hydrogen Ion + NADPH => NADP + Glycerol 3-phosphate; enzyme: Glycerol-3-phosphate dehydrogenase [NAD(P)+] (gpsA)
2. 2 DG(12:0(3-OH)/15:0/0:0) + Cytidine triphosphate + Hydrogen Ion => 2 CDP-DG(12:0(3-OH)/15:0) + Pyrophosphate; enzyme: Phosphatidate cytidylyltransferase (cdsA)
3. 2 CDP-DG(12:0(3-OH)/15:0) + Glycerol 3-phosphate => 2 PGP(12:0(3-OH)/15:0) + Cytidine monophosphate + Hydrogen Ion; enzyme: CDP-diacylglycerol--glycerol-3-phosphate 3-phosphatidyltransferase (pgsA)
4. 2 PGP(12:0(3-OH)/15:0) + Water => 2 PG(12:0(3-OH)/15:0) + Phosphate; enzyme: Phosphatidylglycerophosphatase A (pgpA), Phosphatidylglycerophosphatase B (pgpB)
5. 2 PG(12:0(3-OH)/15:0) => CL(12:0(3-OH)/15:0/12:0(3-OH)/15:0) + Glycerol; enzyme: Cardiolipin synthase (cls), Putative cardiolipin synthase ybhO (ybhO)

## Proteins
1-acyl-sn-glycerol-3-phosphate acyltransferase (plsC, b3018, P26647); Acyl carrier protein (acpP, b1094, P0A6A8); CDP-diacylglycerol--glycerol-3-phosphate 3-phosphatidyltransferase (pgsA, b1912, P0ABF8); Cardiolipin synthase (cls, b1249, P0A6H8); Glycerol-3-phosphate acyltransferase (plsB, b4041, P0A7A7); Glycerol-3-phosphate dehydrogenase [NAD(P)+] (gpsA, b3608, P0A6S7); Phosphatidate cytidylyltransferase (cdsA, b0175, P0ABG1); Phosphatidylglycerophosphatase A (pgpA, b0418, P18200); Phosphatidylglycerophosphatase B (pgpB, b1278, P0A924); Putative cardiolipin synthase ybhO (ybhO, b0789, P0AA84)

## Metabolites
CDP-DG(12:0(3-OH)/15:0); CL(12:0(3-OH)/15:0/12:0(3-OH)/15:0); Coenzyme A; Cytidine monophosphate; Cytidine triphosphate; DG(12:0(3-OH)/15:0/0:0); DG(19:1(9Z)/18:1(9Z)/0:0); Dihydroxyacetone phosphate; Glycerol; Glycerol 3-phosphate; Hydrogen ion; LPA(18:1(9Z)/0:0); NADP; NADPH; Octadecenoyl-CoA (N-C18:1CoA); PG(12:0(3-OH)/15:0); PGP(12:0(3-OH)/15:0); Phosphate; Pyrophosphate; Stearoyl-CoA; Water